Cardiolipin Biosynthesis CL(8:0/14:0/23:0/i-24:0) (SMP0230307)

Organism: Homo sapiens
Category: Metabolite Pathway / Metabolic

Description:
Cardiolipin (CL) is an important component of the inner mitochondrial membrane where it constitutes about 20% of the total lipid composition. It is essential for the optimal function of numerous enzymes that are involved in mitochondrial energy metabolism (Wikipedia). Cardiolipin biosynthesis occurs mainly in the mitochondria, but there also exists an alternative synthesis route for CDP-diacylglycerol that takes place in the endoplasmic reticulum. This second route may supplement this pathway. All membrane-localized enzymes are coloured dark green in the image. First, dihydroxyacetone phosphate (or glycerone phosphate) from glycolysis is used by the cytosolic enzyme glycerol-3-phosphate dehydrogenase [NAD(+)] to synthesize sn-glycerol 3-phosphate. Second, the mitochondrial outer membrane enzyme glycerol-3-phosphate acyltransferase esterifies an acyl-group to the sn-1 position of sn-glycerol 3-phosphate to form 1-acyl-sn-glycerol 3-phosphate (lysophosphatidic acid or LPA). Third, the enzyme 1-acyl-sn-glycerol-3-phosphate acyltransferase converts LPA into phosphatidic acid (PA or 1,2-diacyl-sn-glycerol 3-phosphate) by esterifying an acyl-group to the sn-2 position of the glycerol backbone. PA is then transferred to the inner mitochondrial membrane to continue cardiolipin synthesis. Fourth, magnesium-dependent phosphatidate cytidylyltransferase catalyzes the conversion of PA into CDP-diacylglycerol. Fifth, CDP-diacylglycerol--glycerol-3-phosphate 3-phosphatidyltransferase synthesizes phosphatidylglycerophosphate (PGP). Sixth, phosphatidylglycerophosphatase and protein-tyrosine phosphatase dephosphorylates PGP to form phosphatidylglycerol (PG). Last, cardiolipin synthase catalyzes the synthesis of cardiolipin by transferring a phosphatidyl group from a second CDP-diacylglycerol to PG. It requires a divalent metal cation cofactor.

Proteins:
Glycerol-3-phosphate dehydrogenase [NAD(+)], cytoplasmic (GPD1, P21695); 1-Acyl-sn-glycerol-3-phosphate acyltransferase epsilon (AGPAT5, Q9NUQ2); Phosphatidate cytidylyltransferase 2 (CDS2, O95674); CDP-diacylglycerol--glycerol-3-phosphate 3-phosphatidyltransferase, mitochondrial (PGS1, Q32NB8); Phosphatidylglycerophosphatase and protein-tyrosine phosphatase 1 (PTPMT1, Q8WUK0); Cardiolipin synthase (CRLS1, Q9UJA2); Glycerol-3-phosphate acyltransferase

Genes in the diagram:
GPAM

Metabolites:
Coenzyme A; Cytidine monophosphate; Cytidine triphosphate; Dihydroxyacetone phosphate; Glycerol 3-phosphate; Hydrogen Ion; LysoPA(8:0/0:0); NAD; NADH; Octanoyl-CoA; PA(8:0/14:0); PG(16:0/16:0); Phosphate; Pyrophosphate; Tetradecanoyl-CoA ; Water

Reactions among these elements:
1. Dihydroxyacetone phosphate + NADH => Glycerol 3-phosphate + NAD; catalyst: Glycerol-3-phosphate dehydrogenase [NAD(+)], cytoplasmic (GPD1)
2. Octanoyl-CoA + Glycerol 3-phosphate => Coenzyme A + LysoPA(8:0/0:0); catalyst: Glycerol-3-phosphate acyltransferase (GPAM)
3. LysoPA(8:0/0:0) + Tetradecanoyl-CoA  => Coenzyme A + PA(8:0/14:0); catalyst: 1-Acyl-sn-glycerol-3-phosphate acyltransferase epsilon

References:
PMID 16678169, PMID 21173190, PMID 22409430, PMID 18238778, PMID 16460752, PMID 24549054, PMID 7772607, PMID 14702039, PMID 17974005